Salmonella_typhimurium_LT2_SEED_model (yw595/SEED): Folate biosynthesis
Organism: Salmonella enterica subsp. enterica serovar Typhimurium str. LT2
15 reactions and 11 genes.
The model file names no subsystems; reactions are grouped by the subsystem or pathway that their identifiers have in BiGG, VMH, KEGG or MetaCyc, so a group may be only a fragment of its pathway.

- H2O + GTP => Formamidopyrimidine nucleoside triphosphate in the cytosol. GTP 7,8-8,9-dihydrolase (EC 3.5.4.16), encoded by peg.2118.
- H2O + Formamidopyrimidine nucleoside triphosphate <=> Formate + H+ + 2,5-Diaminopyrimidine nucleoside triphosphate in the cytosol. Formamidopyrimidine nucleoside triphosphate 7,8-8,9-dihydrolase (EC 3.5.4.16), encoded by peg.2118.
- 2,5-Diaminopyrimidine nucleoside triphosphate <=> 2,5-Diamino-6-(5'-triphosphoryl-3',4'-trihydroxy-2'-oxopentyl)- amino-4-oxopyrimidine in the cytosol. GTP 7,8-8,9-dihydrolase (EC 3.5.4.16), encoded by peg.2118.
- 2,5-Diamino-6-(5'-triphosphoryl-3',4'-trihydroxy-2'-oxopentyl)- amino-4-oxopyrimidine => H2O + 7,8-Dihydroneopterin 3'-triphosphate in the cytosol. 2-Amino-4-hydroxy-6-(erythro-1,2,3-trihydroxypropyl) (EC 3.5.4.16), encoded by peg.2118.
- 3 H2O + 7,8-Dihydroneopterin 3'-triphosphate => 3 Phosphate + 3 H+ + Dihydroneopterin in the cytosol. 2-Amino-4-hydroxy-6-(erythro-1,2,3-trihydroxypropyl) (EC 3.1.3.1), encoded by AUTOCOMPLETION.
- Dihydroneopterin <=> Glycolaldehyde + 6-hydroxymethyl dihydropterin in the cytosol. 2-Amino-4-hydroxy-6-(D-erythro-1,2,3-trihydroxypropyl)-7,8- (EC 4.1.2.25), encoded by peg.3097.
- ATP + 6-hydroxymethyl dihydropterin <=> AMP + 2-Amino-4-hydroxy-6-hydroxymethyl-7-8-dihydropteridinediphosphate in the cytosol. ATP:2-amino-4-hydroxy-6-hydroxymethyl-7,8-dihydropteridine (EC 2.7.6.3), encoded by peg.181.
- ABEE + 2-Amino-4-hydroxy-6-hydroxymethyl-7-8-dihydropteridinediphosphate => PPi + Dihydropteroate in the cytosol. 2-Amino-4-hydroxy-6-hydroxymethyl-7,8-dihydropteridine- (EC 2.5.1.15), encoded by peg.3182.
- ABEE + 6-hydroxymethyl dihydropterin <=> H2O + Dihydropteroate in the cytosol. 2-Amino-4-hydroxy-6-hydroxymethyl-7,8-dihydropteridine:4- (EC 2.5.1.15), encoded by peg.3182.
- ATP + L-Glutamate + Dihydropteroate => ADP + Phosphate + H+ + Dihydrofolate in the cytosol. 7,8-dihydropteroate:L-glutamate ligase (ADP-forming) (EC 6.3.2.17), encoded by peg.2288.
- NADH + H+ + Dihydrobiopterin <=> NAD + Tetrahydrobiopterin in the cytosol. NADH:6,7-dihydropteridine oxidoreductase (EC 1.5.1.34), encoded by peg.558.
- NADPH + H+ + Dihydrobiopterin <=> NADP + Tetrahydrobiopterin in the cytosol. NADPH:6,7-dihydropteridine oxidoreductase (EC 1.5.1.34), encoded by peg.558.
- L-Glutamine + Chorismate <=> L-Glutamate + ADC in the cytosol. chorismate:L-glutamine aminotransferase (EC 2.6.1.85), encoded by (peg.1765) or (peg.3349) or (peg.1670).
- ATP + L-Glutamate + Tetrahydrofolate => ADP + Phosphate + H+ + THF-L-glutamate in the cytosol. Tetrahydrofolate:L-glutamate gamma-ligase (ADP-forming) (EC 6.3.2.17), encoded by peg.2288.
- ADC => Pyruvate + H+ + ABEE in the cytosol. 4-amino-4-deoxychorismate pyruvate-lyase (EC 4.1.3.38), encoded by peg.1159.

Genes: peg.2118, peg.3182, peg.558, peg.1159, peg.3097, peg.2288, peg.181, peg.1765, peg.3349, peg.1670, AUTOCOMPLETION